FNED7-bin-3 (celawson87/reverseEcology): Reactions with no subsystem (part 3 of 3)
Organism: an organism or community that the file does not name
308 reactions and 178 genes.

213. 12-methyl-trans-tridec-2-enoyl-ACP:NADP+ oxidoreductase (A-specific) (rxn05428_c), EC 1.3.1.0
   NADPH + H+ + 12-methyl-trans-tridec-2-enoyl-ACP → NADP + 12-methyl-tridecanoyl-ACP  (cytosol)
   Genes: FNED7-bin-3_CDS_4625

214. 12-methyl-tridecanoyl-ACP:malonyl-[acyl-carrier-protein] C-acyltransferase (decarboxylating) (rxn05429_c), EC 2.3.1.0
   H+ + Malonyl-acyl-carrierprotein- + 12-methyl-tridecanoyl-ACP → CO2 + ACP + 14-methyl-3-oxo-pentadecanoyl-ACP  (cytosol)
   Genes: (FNED7-bin-3_CDS_4828 or FNED7-bin-3_CDS_3966) and FNED7-bin-3_CDS_4830

215. 14-methyl-3-oxo-pentadecanoyl-ACP:NADP+ oxidoreductase (rxn05430_c), EC 1.1.1.0
   NADPH + H+ + 14-methyl-3-oxo-pentadecanoyl-ACP ⇌ NADP + 14-methyl-3-hydroxy-pentadecanoyl-ACP  (cytosol)
   Genes: FNED7-bin-3_CDS_2847 or FNED7-bin-3_CDS_4158 or FNED7-bin-3_CDS_3286 or FNED7-bin-3_CDS_3289 or FNED7-bin-3_CDS_3242 or FNED7-bin-3_CDS_3010 or FNED7-bin-3_CDS_3709 or FNED7-bin-3_CDS_4404 or FNED7-bin-3_CDS_3608 or FNED7-bin-3_CDS_3188 or FNED7-bin-3_CDS_3745 or FNED7-bin-3_CDS_3193 or FNED7-bin-3_CDS_3352 or FNED7-bin-3_CDS_4605

216. 5-methyl-trans-hex-2-enoyl-ACP:NADP+ oxidoreductase (A-specific) (rxn05387_c), EC 1.3.1.0
   NADPH + H+ + 5-methyl-trans-hex-2-enoyl-ACP → NADP + 5-methyl-hexanoyl-ACP  (cytosol)
   Genes: FNED7-bin-3_CDS_4625

217. 5-methyl-hexanoyl-ACP:malonyl-[acyl-carrier-protein] C-acyltransferase (decarboxylating) (rxn05388_c), EC 2.3.1.0
   H+ + Malonyl-acyl-carrierprotein- + 5-methyl-hexanoyl-ACP → CO2 + ACP + 7-methyl-3-oxo-octanoyl-ACP  (cytosol)
   Genes: (FNED7-bin-3_CDS_4828 or FNED7-bin-3_CDS_3966) and FNED7-bin-3_CDS_4830

218. 7-methyl-3-oxo-octanoyl-ACP:NADP+ oxidoreductase (rxn05389_c), EC 1.1.1.0
   NADPH + H+ + 7-methyl-3-oxo-octanoyl-ACP ⇌ NADP + 7-methyl-3-hydroxy-octanoyl-ACP  (cytosol)
   Genes: FNED7-bin-3_CDS_3608 or FNED7-bin-3_CDS_4404 or FNED7-bin-3_CDS_3709 or FNED7-bin-3_CDS_3242 or FNED7-bin-3_CDS_3010 or FNED7-bin-3_CDS_2847 or FNED7-bin-3_CDS_4158 or FNED7-bin-3_CDS_3289 or FNED7-bin-3_CDS_3286 or FNED7-bin-3_CDS_4605 or FNED7-bin-3_CDS_3352 or FNED7-bin-3_CDS_3193 or FNED7-bin-3_CDS_3745 or FNED7-bin-3_CDS_3188

219. UDPglucosamine 4-epimerase (rxn02737_c), EC 5.1.3.16
   UDP-glucosamine ⇌ UDP-galactosamine  (cytosol)
   Genes: FNED7-bin-3_CDS_3988 or FNED7-bin-3_CDS_1320 or FNED7-bin-3_CDS_3948

220. L-lysine:oxygen 6-oxidoreductase (deaminating) (rxn07429_c), EC 1.4.3.20
   H2O + O2 + L-Lysine ⇌ NH3 + H2O2 + 2-Aminoadipate 6-semialdehyde  (cytosol)
   Genes: FNED7-bin-3_CDS_4044

221. 1-octadec-7-enoyl-sn-glycerol 3-phosphate O-acyltransferase (n-C18:1) (rxn08089_c), EC 2.3.1.51
   Octadecenoyl-ACP + 1-octadec-11-enoyl-sn-glycerol 3-phosphate → ACP + 1,2-dioctadec-11-enoyl-sn-glycerol 3-phosphate  (cytosol)
   Genes: FNED7-bin-3_CDS_2771 or FNED7-bin-3_CDS_2760 or FNED7-bin-3_CDS_5233

222. CDP-diacylglycerol synthetase (n-C18:1) (rxn08312_c), EC 2.7.7.41
   CTP + 1,2-dioctadec-11-enoyl-sn-glycerol 3-phosphate ⇌ PPi + H+ + CDP-1,2-dioctadec-11-enoylglycerol  (cytosol)
   Genes: FNED7-bin-3_CDS_4383

223. 12-methyl-trans-tetra-dec-2-enoyl-ACP:NADP+ oxidoreductase (A-specific) (rxn05378_c), EC 1.3.1.0
   NADPH + H+ + 12-methyl-trans-tetra-dec-2-enoyl-ACP → NADP + 12-methyl-tetra-decanoyl-ACP  (cytosol)
   Genes: FNED7-bin-3_CDS_4625

224. 12-methyl-tetra-decanoyl-ACP:malonyl-[acyl-carrier-protein] C-acyltransferase (decarboxylating) (rxn05379_c), EC 2.3.1.0
   H+ + Malonyl-acyl-carrierprotein- + 12-methyl-tetra-decanoyl-ACP → CO2 + ACP + 14-methyl-3-oxo-hexa-decanoyl-ACP  (cytosol)
   Genes: FNED7-bin-3_CDS_4830 and (FNED7-bin-3_CDS_4828 or FNED7-bin-3_CDS_3966)

225. 14-methyl-3-oxo-hexa-decanoyl-ACP:NADP+ oxidoreductase (rxn05380_c), EC 1.1.1.0
   NADPH + H+ + 14-methyl-3-oxo-hexa-decanoyl-ACP ⇌ NADP + 14-methyl-3-hydroxy-hexa-decanoyl-ACP  (cytosol)
   Genes: FNED7-bin-3_CDS_3010 or FNED7-bin-3_CDS_3242 or FNED7-bin-3_CDS_3709 or FNED7-bin-3_CDS_4158 or FNED7-bin-3_CDS_2847 or FNED7-bin-3_CDS_3286 or FNED7-bin-3_CDS_3289 or FNED7-bin-3_CDS_4404 or FNED7-bin-3_CDS_3608 or FNED7-bin-3_CDS_3745 or FNED7-bin-3_CDS_3188 or FNED7-bin-3_CDS_3352 or FNED7-bin-3_CDS_4605 or FNED7-bin-3_CDS_3193

226. 2-Acetolactate methylmutase (rxn02187_c), EC 5.4.99.3
   ALCTT ⇌ 2-Oxo-3-hydroxyisovalerate  (cytosol)
   Genes: FNED7-bin-3_CDS_3882

227. ATP:erythritol 4-phosphotransferase (rxn01754_c), EC 2.7.1.27
   ATP + Phycite ⇌ ADP + D-Erythritol 4-phosphate  (cytosol)
   Genes: FNED7-bin-3_CDS_3481 or FNED7-bin-3_CDS_3244

228. 3-Oxooctodecanoyl-ACP:malonyl-[acyl-carrier-protein] C-acyltransferase (decarboxylating) (rxn05460_c), EC 2.3.1.0
   H+ + hexadecanoyl-acp + Malonyl-acyl-carrierprotein- → CO2 + ACP + 3-Oxooctodecanoyl-ACP  (cytosol)
   Genes: (FNED7-bin-3_CDS_4828 or FNED7-bin-3_CDS_3966) and FNED7-bin-3_CDS_4830

229. 3-Hydroxyoctodecanoyl-ACP:NADP+ oxidoreductase (rxn05461_c), EC 1.1.1.0
   NADPH + H+ + 3-Oxooctodecanoyl-ACP ⇌ NADP + 3-Hydroxyoctodecanoyl-ACP  (cytosol)
   Genes: FNED7-bin-3_CDS_4605 or FNED7-bin-3_CDS_3352 or FNED7-bin-3_CDS_3193 or FNED7-bin-3_CDS_3745 or FNED7-bin-3_CDS_3188 or FNED7-bin-3_CDS_3608 or FNED7-bin-3_CDS_4404 or FNED7-bin-3_CDS_3709 or FNED7-bin-3_CDS_3010 or FNED7-bin-3_CDS_3242 or FNED7-bin-3_CDS_2847 or FNED7-bin-3_CDS_3286 or FNED7-bin-3_CDS_4158 or FNED7-bin-3_CDS_3289

230. isopentadecanoyl-lipoteichoic acid synthesis (n=24), linked, N-acetylglucosamine substituted (rxn10313_c), EC 2.7.8.-
   24 UDP-N-acetylglucosamine + Isopentadecanoyllipoteichoic acid (n=24), linked, unsubstituted ⇌ 24 UDP + Isopentadecanoyllipoteichoic acid (n=24), linked, N-acetyl-D-glucosamine  (cytosol)
   Genes: FNED7-bin-3_CDS_4940

231. Lysophospholipase L2 (2-acylglycerophosphoethanolamine, n-C14:1) (rxn08840_c), EC 3.1.1.5
   H2O + 2-Acyl-sn-glycero-3-phosphoethanolamine tetradec-7-enoyl → H+ + Glycerophosphoethanolamine + tetradecenoate  (cytosol)
   Genes: FNED7-bin-3_CDS_3226

232. NAD+:peptide-diphthamide N-(ADP-D-ribosyl)transferase (rxn06577_c), EC 2.4.2.36
   NAD + Diphthamide ⇌ H+ + Nicotinamide + EF-2 N-(ADP-D-ribosyl)diphthamide  (cytosol)
   Genes: FNED7-bin-3_CDS_3462

233. cyclic-imide amidohydrolase (decyclicizing) (rxn04032_c), EC 3.5.2.16
   H2O + Maleimide ⇌ H+ + Maleamate  (cytosol)
   Genes: FNED7-bin-3_CDS_5205

234. ATP:protein-L-histidine N(pi)-phosphotransferase (rxn06197_c), EC 2.7.13.1
   ATP + Protein histidine ⇌ ADP + H+ + Protein N-pros-phosphohistidine  (cytosol)
   Genes: FNED7-bin-3_CDS_3521

235. 4-methyl-trans-hex-2-enoyl-ACP:NADP+ oxidoreductase (A-specific) (rxn05362_c), EC 1.3.1.0
   NADPH + H+ + 4-methyl-trans-hex-2-enoyl-ACP → NADP + 4-methyl-hexanoyl-ACP  (cytosol)
   Genes: FNED7-bin-3_CDS_4625

236. 4-methyl-hexanoyl-ACP:malonyl-[acyl-carrier-protein] C-acyltransferase (decarboxylating) (rxn05363_c), EC 2.3.1.0
   H+ + Malonyl-acyl-carrierprotein- + 4-methyl-hexanoyl-ACP → CO2 + ACP + 6-methyl-3-oxo-octanoyl-ACP  (cytosol)
   Genes: FNED7-bin-3_CDS_4830 and (FNED7-bin-3_CDS_3966 or FNED7-bin-3_CDS_4828)

237. 6-methyl-3-oxo-octanoyl-ACP:NADP+ oxidoreductase (rxn05364_c), EC 1.1.1.0
   NADPH + H+ + 6-methyl-3-oxo-octanoyl-ACP ⇌ NADP + 6-methyl-3-hydroxy-octanoyl-ACP  (cytosol)
   Genes: FNED7-bin-3_CDS_3242 or FNED7-bin-3_CDS_3010 or FNED7-bin-3_CDS_3709 or FNED7-bin-3_CDS_2847 or FNED7-bin-3_CDS_3286 or FNED7-bin-3_CDS_4158 or FNED7-bin-3_CDS_3289 or FNED7-bin-3_CDS_4404 or FNED7-bin-3_CDS_3608 or FNED7-bin-3_CDS_3745 or FNED7-bin-3_CDS_3188 or FNED7-bin-3_CDS_3352 or FNED7-bin-3_CDS_4605 or FNED7-bin-3_CDS_3193

238. isoheptadecanoyl-lipoteichoic acid synthesis (n=24), linked, N-acetylglucosamine substituted (rxn10310_c), EC 2.7.8.-
   24 UDP-N-acetylglucosamine + Isoheptadecanoyllipoteichoic acid (n=24), linked, unsubstituted ⇌ 24 UDP + Isoheptadecanoyllipoteichoic acid (n=24), linked, N-acetyl-D-glucosamine  (cytosol)
   Genes: FNED7-bin-3_CDS_4940

239. L-Serine hydro-lyase (adding homocysteine) (rxn03380_c), EC 4.2.1.22
   L-Serine + Selenohomocysteine ⇌ H2O + Selenocystathionine  (cytosol)
   Genes: FNED7-bin-3_CDS_3387

240. FACOAL140(ISO) (rxn05247_c), EC 6.2.1.3
   ATP + CoA + fa1 → PPi + AMP + fa1coa  (cytosol)
   Genes: FNED7-bin-3_CDS_1157 or FNED7-bin-3_CDS_2981 or FNED7-bin-3_CDS_2769 or FNED7-bin-3_CDS_3798

241. 1-octadecanoyl-sn-glycerol 3-phosphate O-acyltransferase (n-C18:0) (rxn08088_c), EC 2.3.1.51
   H+ + Octadecanoyl-ACP + 1-octadecanoyl-sn-glycerol 3-phosphate → ACP + 1,2-dioctadecanoyl-sn-glycerol 3-phosphate  (cytosol)
   Genes: FNED7-bin-3_CDS_5233 or FNED7-bin-3_CDS_2760 or FNED7-bin-3_CDS_2771

242. 1-hexadec-7-enoyl-sn-glycerol 3-phosphate O-acyltransferase (n-C16:1) (rxn08087_c), EC 2.3.1.51
   Hexadecenoyl-ACP + 1-hexadec-9-enoyl-sn-glycerol 3-phosphate → ACP + 1,2-dihexadec-9-enoyl-sn-glycerol 3-phosphate  (cytosol)
   Genes: FNED7-bin-3_CDS_5233 or FNED7-bin-3_CDS_2760 or FNED7-bin-3_CDS_2771

243. CDP-diacylglycerol synthetase (n-C16:1) (rxn08310_c), EC 2.7.7.41
   CTP + 1,2-dihexadec-9-enoyl-sn-glycerol 3-phosphate ⇌ PPi + H+ + CDP-1,2-dihexadec-9-enoylglycerol  (cytosol)
   Genes: FNED7-bin-3_CDS_4383

244. 8-methyl-trans-dec-2-enoyl-ACP:NADP+ oxidoreductase (A-specific) (rxn05370_c), EC 1.3.1.0
   NADPH + H+ + 8-methyl-trans-dec-2-enoyl-ACP → NADP + 8-methyl-decanoyl-ACP  (cytosol)
   Genes: FNED7-bin-3_CDS_4625

245. 8-methyl-decanoyl-ACP:malonyl-[acyl-carrier-protein] C-acyltransferase (decarboxylating) (rxn05371_c), EC 2.3.1.0
   H+ + Malonyl-acyl-carrierprotein- + 8-methyl-decanoyl-ACP → CO2 + ACP + 10-methyl-3-oxo-dodecanoyl-ACP  (cytosol)
   Genes: (FNED7-bin-3_CDS_3966 or FNED7-bin-3_CDS_4828) and FNED7-bin-3_CDS_4830

246. 10-methyl-3-oxo-dodecanoyl-ACP:NADP+ oxidoreductase (rxn05372_c), EC 1.1.1.0
   NADPH + H+ + 10-methyl-3-oxo-dodecanoyl-ACP ⇌ NADP + 10-methyl-3-hydroxy-dodecanoyl-ACP  (cytosol)
   Genes: FNED7-bin-3_CDS_3188 or FNED7-bin-3_CDS_3745 or FNED7-bin-3_CDS_3193 or FNED7-bin-3_CDS_3352 or FNED7-bin-3_CDS_4605 or FNED7-bin-3_CDS_3286 or FNED7-bin-3_CDS_2847 or FNED7-bin-3_CDS_4158 or FNED7-bin-3_CDS_3289 or FNED7-bin-3_CDS_3010 or FNED7-bin-3_CDS_3242 or FNED7-bin-3_CDS_3709 or FNED7-bin-3_CDS_4404 or FNED7-bin-3_CDS_3608

247. PPTT (rxn03892_c), EC 2.5.1.-, 2.5.1.33
   Isopentenyldiphosphate + pendp → PPi + H+ + all-trans-Hexaprenyl diphosphate  (cytosol)
   Genes: FNED7-bin-3_CDS_3341

248. trans-hexaprenyltranstransferase (rxn03891_c), EC 2.5.1.-, 2.5.1.30
   Isopentenyldiphosphate + all-trans-Hexaprenyl diphosphate → PPi + H+ + all-trans-Heptaprenyl diphosphate  (cytosol)
   Genes: FNED7-bin-3_CDS_3341

249. rxn12008 (rxn12008_c), EC 2.5.1.-
   Isopentenyldiphosphate + all-trans-Heptaprenyl diphosphate → PPi + H+ + Farnesylfarnesylgeraniol  (cytosol)
   Genes: FNED7-bin-3_CDS_3341

250. E octaprenyl diphosphate isopentenyl diphosphate octaprenyltranstransferase (rxn05028_c), EC 2.5.1.-, 2.5.1.84, 2.5.1.85
   Isopentenyldiphosphate + Farnesylfarnesylgeraniol → PPi + H+ + Solanesyl diphosphate  (cytosol)
   Genes: FNED7-bin-3_CDS_3341

251. 14-methyl-trans-hexa-dec-2-enoyl-ACP:NADP+ oxidoreductase (A-specific) (rxn05382_c), EC 1.3.1.0
   NADPH + H+ + 14-methyl-trans-hexa-dec-2-enoyl-ACP → NADP + 14-methyl-hexa-decanoyl-ACP  (cytosol)
   Genes: FNED7-bin-3_CDS_4625

252. [Protein]-L-serine epimerase (rxn06870_c), EC 5.1.1.16
   Protein serine ⇌ [Protein]-D-serine  (cytosol)
   Genes: FNED7-bin-3_CDS_5023

253. FACOAL170(ISO) (rxn05252_c), EC 6.2.1.3
   ATP + CoA + fa11 → PPi + AMP + fa11coa  (cytosol)
   Genes: FNED7-bin-3_CDS_3798 or FNED7-bin-3_CDS_2981 or FNED7-bin-3_CDS_1157 or FNED7-bin-3_CDS_2769

254. cyclic 2,3-diphosphoglycerate synthase (rxn02362_c), EC 4.6.1.-
   ATP + DPG ⇌ ADP + Phosphate + H+ + cDPG  (cytosol)
   Genes: FNED7-bin-3_CDS_1540

255. 4-Aminobenzoate carboxy-lyase (rxn01356_c), EC 4.1.1.24
   H+ + ABEE ⇌ CO2 + Aniline  (cytosol)
   Genes: FNED7-bin-3_CDS_4608

256. 2-Aminobenzoate carboxy-lyase (rxn00731_c), EC 4.1.1.24
   H+ + Anthranilate ⇌ CO2 + Aniline  (cytosol)
   Genes: FNED7-bin-3_CDS_4608

257. 9-methyl-trans-dec-2-enoyl-ACP:NADP+ oxidoreductase (A-specific) (rxn05395_c), EC 1.3.1.0
   NADPH + H+ + 9-methyl-trans-dec-2-enoyl-ACP → NADP + 9-methyl-decanoyl-ACP  (cytosol)
   Genes: FNED7-bin-3_CDS_4625

258. 9-methyl-decanoyl-ACP:malonyl-[acyl-carrier-protein] C-acyltransferase (decarboxylating) (rxn05396_c), EC 2.3.1.0
   H+ + Malonyl-acyl-carrierprotein- + 9-methyl-decanoyl-ACP → CO2 + ACP + 11-methyl-3-oxo-dodecanoyl-ACP  (cytosol)
   Genes: (FNED7-bin-3_CDS_4828 or FNED7-bin-3_CDS_3966) and FNED7-bin-3_CDS_4830

259. 11-methyl-3-oxo-dodecanoyl-ACP:NADP+ oxidoreductase (rxn05397_c), EC 1.1.1.0
   NADPH + H+ + 11-methyl-3-oxo-dodecanoyl-ACP ⇌ NADP + 11-methyl-3-hydroxy-dodecanoyl-ACP  (cytosol)
   Genes: FNED7-bin-3_CDS_3188 or FNED7-bin-3_CDS_3745 or FNED7-bin-3_CDS_3193 or FNED7-bin-3_CDS_4605 or FNED7-bin-3_CDS_3352 or FNED7-bin-3_CDS_4158 or FNED7-bin-3_CDS_2847 or FNED7-bin-3_CDS_3289 or FNED7-bin-3_CDS_3286 or FNED7-bin-3_CDS_3709 or FNED7-bin-3_CDS_3010 or FNED7-bin-3_CDS_3242 or FNED7-bin-3_CDS_3608 or FNED7-bin-3_CDS_4404

260. Acetyl-CoA:chloramphenicol O3-acetyltransferase (rxn02199_c), EC 2.3.1.28
   Acetyl-CoA + Chloramphenicol ⇌ CoA + Chloramphenicol 3-acetate  (cytosol)
   Genes: FNED7-bin-3_CDS_3698 or FNED7-bin-3_CDS_4974

261. S-Methyl-3-phospho-1-thio-D-glycerate phosphohydrolase (rxn03002_c), EC 3.1.3.14
   H2O + S-Methyl-3-phospho-1-thio-D-glycerate ⇌ Phosphate + H+ + S-Methyl-1-thio-D-glycerate  (cytosol)
   Genes: FNED7-bin-3_CDS_3130

262. Lysolecithin 2,3-acylmutase (rxn02391_c), EC 5.4.1.1
   3-Lysolecithin ⇌ 2-Lysolecithin  (cytosol)
   Genes: FNED7-bin-3_CDS_4282

263. stearoyl-lipoteichoic acid synthesis (n=24), linked, N-acetylglucosamine substituted (rxn10309_c), EC 2.7.8.-
   24 UDP-N-acetylglucosamine + Stearoyllipoteichoic acid (n=24), linked, unsubstituted ⇌ 24 UDP + Stearoyllipoteichoic acid (n=24), linked, N-acetyl-D-glucosamine  (cytosol)
   Genes: FNED7-bin-3_CDS_4940

264. FACOAL150(ISO) (rxn05249_c), EC 6.2.1.3
   ATP + CoA + fa3 → PPi + AMP + fa3coa  (cytosol)
   Genes: FNED7-bin-3_CDS_2769 or FNED7-bin-3_CDS_2981 or FNED7-bin-3_CDS_1157 or FNED7-bin-3_CDS_3798

265. 3-Hydroxy-2-methylpropanoate:NAD+ oxidoreductase (rxn01480_c), EC 1.1.1.31
   NAD + 3-Hydroxyisobutyrate ⇌ NADH + H+ + 3-Oxo-2-methylpropanoate  (cytosol)
   Genes: (FNED7-bin-3_CDS_2885 or FNED7-bin-3_CDS_2888) or FNED7-bin-3_CDS_4712 or (FNED7-bin-3_CDS_2888 or FNED7-bin-3_CDS_2885)

266. 2-Methyl-3-oxopropanoate:NAD+ oxidoreductase (CoA-propanoylating) (rxn00671_c), EC 1.2.1.27
   NAD + CoA + 3-Oxo-2-methylpropanoate ⇌ NADH + CO2 + Propionyl-CoA  (cytosol)
   Genes: FNED7-bin-3_CDS_4494

267. Dihydrolipoamide:NAD+ oxidoreductase (rxn01241_c), EC 1.8.1.4
   NAD + Dihydrolipoamide ⇌ NADH + H+ + Lipoamide  (cytosol)
   Genes: FNED7-bin-3_CDS_4735 or FNED7-bin-3_CDS_3454

268. isohexadecanoyl-lipoteichoic acid synthesis (n=24), linked, N-acetylglucosamine substituted (rxn10315_c), EC 2.7.8.-
   24 UDP-N-acetylglucosamine + Isohexadecanoyllipoteichoic acid (n=24), linked, unsubstituted ⇌ 24 UDP + Isohexadecanoyllipoteichoic acid (n=24), linked, N-acetyl-D-glucosamine  (cytosol)
   Genes: FNED7-bin-3_CDS_4940

269. Lysophospholipase L2 (2-acylglycerophosphotidate, n-C14:1) (rxn08819_c), EC 3.1.1.5
   H2O + 2-tetradec-7-enoyl-sn-glycerol 3-phosphate → 2 H+ + Glycerol-3-phosphate + tetradecenoate  (cytosol)
   Genes: FNED7-bin-3_CDS_3226

270. Undecaprenyl-diphospho-N-acetylmuramoyl-(N-acetylglucosamine)- (rxn03409_c), EC 6.3.1.2
   ATP + NH3 + Undecaprenyl-diphospho-N-acetylmuramoyl--N-acetylglucosamine-L-ala-D-glu-meso-2-6-diaminopimeloyl-D-ala-D-ala → ADP + Phosphate + H+ + Undecaprenyl-diphospho-N-acetylmuramoyl-(N-acetylglucosamine)-L-alanyl-D-glutaminyl-meso-2,6-diaminopimeloyl-D-alanyl-D-alanine  (cytosol)
   Genes: FNED7-bin-3_CDS_4740 or FNED7-bin-3_CDS_4742 or FNED7-bin-3_CDS_3288

271. 11-methyl-trans-dodec-2-enoyl-ACP:NADP+ oxidoreductase (A-specific) (rxn05399_c), EC 1.3.1.0
   NADPH + H+ + 11-methyl-trans-dodec-2-enoyl-ACP → NADP + 11-methyl-dodecanoyl-ACP  (cytosol)
   Genes: FNED7-bin-3_CDS_4625

272. 11-methyl-dodecanoyl-ACP:malonyl-[acyl-carrier-protein] C-acyltransferase (decarboxylating) (rxn05400_c), EC 2.3.1.0
   H+ + Malonyl-acyl-carrierprotein- + 11-methyl-dodecanoyl-ACP → CO2 + ACP + 13-methyl-3-oxo-tetra-decanoyl-ACP  (cytosol)
   Genes: (FNED7-bin-3_CDS_4828 or FNED7-bin-3_CDS_3966) and FNED7-bin-3_CDS_4830

273. 13-methyl-3-oxo-tetra-decanoyl-ACP:NADP+ oxidoreductase (rxn05401_c), EC 1.1.1.0
   NADPH + H+ + 13-methyl-3-oxo-tetra-decanoyl-ACP ⇌ NADP + 13-methyl-3-hydroxy-tetra-decanoyl-ACP  (cytosol)
   Genes: FNED7-bin-3_CDS_4605 or FNED7-bin-3_CDS_3352 or FNED7-bin-3_CDS_3193 or FNED7-bin-3_CDS_3745 or FNED7-bin-3_CDS_3188 or FNED7-bin-3_CDS_3608 or FNED7-bin-3_CDS_4404 or FNED7-bin-3_CDS_3709 or FNED7-bin-3_CDS_3242 or FNED7-bin-3_CDS_3010 or FNED7-bin-3_CDS_4158 or FNED7-bin-3_CDS_2847 or FNED7-bin-3_CDS_3286 or FNED7-bin-3_CDS_3289

274. 7-methyl-trans-oct-2-enoyl-ACP:NADP+ oxidoreductase (A-specific) (rxn05391_c), EC 1.3.1.0
   NADPH + H+ + 7-methyl-trans-oct-2-enoyl-ACP → NADP + 7-methyl-octanoyl-ACP  (cytosol)
   Genes: FNED7-bin-3_CDS_4625

275. 7-methyl-octanoyl-ACP:malonyl-[acyl-carrier-protein] C-acyltransferase (decarboxylating) (rxn05392_c), EC 2.3.1.0
   H+ + Malonyl-acyl-carrierprotein- + 7-methyl-octanoyl-ACP → CO2 + ACP + 9-methyl-3-oxo-decanoyl-ACP  (cytosol)
   Genes: (FNED7-bin-3_CDS_4828 or FNED7-bin-3_CDS_3966) and FNED7-bin-3_CDS_4830

276. 9-methyl-3-oxo-decanoyl-ACP:NADP+ oxidoreductase (rxn05393_c), EC 1.1.1.0
   NADPH + H+ + 9-methyl-3-oxo-decanoyl-ACP ⇌ NADP + 9-methyl-3-hydroxy-decanoyl-ACP  (cytosol)
   Genes: FNED7-bin-3_CDS_4404 or FNED7-bin-3_CDS_3608 or FNED7-bin-3_CDS_3010 or FNED7-bin-3_CDS_3242 or FNED7-bin-3_CDS_3709 or FNED7-bin-3_CDS_2847 or FNED7-bin-3_CDS_4158 or FNED7-bin-3_CDS_3289 or FNED7-bin-3_CDS_3286 or FNED7-bin-3_CDS_3352 or FNED7-bin-3_CDS_4605 or FNED7-bin-3_CDS_3193 or FNED7-bin-3_CDS_3745 or FNED7-bin-3_CDS_3188

277. rxn03931 (rxn03931_c), EC 3.7.1.-
   H2O + DKDI → H+ + DKH  (cytosol)
   Genes: FNED7-bin-3_CDS_4488

278. ATP:5-dehydro-2-deoxy-D-gluconate 6-phosphotransferase (rxn03932_c)
   ATP + DKH ⇌ ADP + H+ + DKHP  (cytosol)
   Genes: FNED7-bin-3_CDS_4489 and FNED7-bin-3_CDS_4491

279. Peptidoglycan subunit synthesis (rxn10199_c)
   Undecaprenyl-diphospho-N-acetylmuramoyl--N-acetylglucosamine-L-ala-D-glu-meso-2-6-diaminopimeloyl-D-ala-D-ala + Peptidoglycan polymer (n-1 subunits) ⇌ Bactoprenyl diphosphate + Peptidoglycan polymer (n subunits)  (cytosol)
   Genes: FNED7-bin-3_CDS_3511

280. 13-methyl-trans-tetra-dec-2-enoyl-ACP:NADP+ oxidoreductase (A-specific) (rxn05403_c), EC 1.3.1.0
   NADPH + H+ + 13-methyl-trans-tetra-dec-2-enoyl-ACP → NADP + 13-methyl-tetra-decanoyl-ACP  (cytosol)
   Genes: FNED7-bin-3_CDS_4625

281. 13-methyl-tetra-decanoyl-ACP:malonyl-[acyl-carrier-protein] C-acyltransferase (decarboxylating) (rxn05404_c), EC 2.3.1.0
   H+ + Malonyl-acyl-carrierprotein- + 13-methyl-tetra-decanoyl-ACP → CO2 + ACP + 15-methyl-3-oxo-hexa-decanoyl-ACP  (cytosol)
   Genes: FNED7-bin-3_CDS_4830 and (FNED7-bin-3_CDS_3966 or FNED7-bin-3_CDS_4828)

282. 15-methyl-3-oxo-hexa-decanoyl-ACP:NADP+ oxidoreductase (rxn05405_c), EC 1.1.1.0
   NADPH + H+ + 15-methyl-3-oxo-hexa-decanoyl-ACP ⇌ NADP + 15-methyl-3-hydroxy-hexa-decanoyl-ACP  (cytosol)
   Genes: FNED7-bin-3_CDS_3608 or FNED7-bin-3_CDS_4404 or FNED7-bin-3_CDS_2847 or FNED7-bin-3_CDS_3286 or FNED7-bin-3_CDS_4158 or FNED7-bin-3_CDS_3289 or FNED7-bin-3_CDS_3709 or FNED7-bin-3_CDS_3010 or FNED7-bin-3_CDS_3242 or FNED7-bin-3_CDS_3193 or FNED7-bin-3_CDS_4605 or FNED7-bin-3_CDS_3352 or FNED7-bin-3_CDS_3188 or FNED7-bin-3_CDS_3745

283. adenylate kinase (Inorganic triphosphate) (rxn10052_c)
   AMP + Triphosphate ⇌ ADP + PPi  (cytosol)
   Genes: FNED7-bin-3_CDS_4293

284. S Adenosyl L methionine unsaturated phospholipid methyltransferase methenylating (rxn06372_c), EC 2.1.1.16
   S-Adenosyl-L-methionine + Phospholipid olefinic fatty acid ⇌ S-Adenosyl-homocysteine + H+ + Phospholipid methylene fatty acid  (cytosol)
   Genes: FNED7-bin-3_CDS_696 or FNED7-bin-3_CDS_4332 or FNED7-bin-3_CDS_3702

285. Nomega Nomega dimethyl L arginine dimethylamidohydrolase (rxn01819_c), EC 3.5.3.18
   H2O + NG,NG-Dimethyl-L-arginine → Citrulline + (CH3)2NH  (cytosol)
   Genes: FNED7-bin-3_CDS_3173 or FNED7-bin-3_CDS_4243

286. Acetamide amidohydrolase (rxn00231_c), EC 3.5.1.4
   H2O + Acetamide → NH3 + Acetate  (cytosol)
   Genes: FNED7-bin-3_CDS_5206

287. O3-Acetyl-L-serine acetate-lyase (adding 3,4-dihydroxypyridin-1-yl) (rxn02862_c), EC 2.5.1.52
   O-Acetyl-L-serine + 3,4-Dihydroxypyridine ⇌ Acetate + 2 H+ + 3-(3,4-Dihydroxypyridin-1-yl)-L-alanine  (cytosol)
   Genes: FNED7-bin-3_CDS_3445

288. myristoyl-lipoteichoic acid synthesis (n=24), linked, N-acetylglucosamine substituted (rxn10308_c), EC 2.7.8.-
   24 UDP-N-acetylglucosamine + Myristoyllipoteichoic acid (n=24), linked, unsubstituted ⇌ 24 UDP + Myristoyllipoteichoic acid (n=24), linked, N-acetyl-D-glucosamine  (cytosol)
   Genes: FNED7-bin-3_CDS_4940

289. Ferredoxin:NADP+ oxidoreductase (rxn05937_c), EC 1.18.1.2
   NADP + H+ + Reducedferredoxin ⇌ NADPH + Oxidizedferredoxin  (cytosol)
   Genes: FNED7-bin-3_CDS_4473 or FNED7-bin-3_CDS_3342

290. 2-Methylpropanoyl-CoA:oxygen 2,3-oxidoreductase (rxn01923_c), EC 1.3.99.2
   O2 + 2 Isobutyryl-CoA → 2 H2O + 2 Methacrylyl-CoA  (cytosol)
   Genes: FNED7-bin-3_CDS_3731

291. isotetradecanoyl-lipoteichoic acid synthesis (n=24), linked, N-acetylglucosamine substituted (rxn10312_c), EC 2.7.8.-
   24 UDP-N-acetylglucosamine + Isotetradecanoyllipoteichoic acid (n=24), linked, unsubstituted ⇌ 24 UDP + Isotetradecanoyllipoteichoic acid (n=24), linked, N-acetyl-D-glucosamine  (cytosol)
   Genes: FNED7-bin-3_CDS_4940

292. palmitoyl-1-acylglycerol-3-phosphate O-acyltransferase (rxn10211_c), EC 2.3.1.51
   Palmitoyl-CoA + 1-hexadecanoyl-sn-glycerol 3-phosphate → CoA + 1,2-dihexadecanoyl-sn-glycerol 3-phosphate  (cytosol)
   Genes: FNED7-bin-3_CDS_2760 or FNED7-bin-3_CDS_2771 or FNED7-bin-3_CDS_5233

293. 4-(phosphonooxy)threonine:NAD oxidoreductase (rxn11663_c), EC 1.1.1.262
   NAD + 4-(Phosphonooxy)-threonine ⇌ NADH + CO2 + 3-Amino-2-oxopropyl phosphate  (cytosol)
   Genes: FNED7-bin-3_CDS_2679

294. Malonyl-CoA:anthranilate N-malonyltransferase (rxn00730_c), EC 2.3.1.113
   Malonyl-CoA + Anthranilate ⇌ CoA + N-Malonylanthranilate  (cytosol)
   Genes: FNED7-bin-3_CDS_4430

295. L-Serine hydro-lyase (adding homocysteine) (rxn00953_c), EC 4.2.1.22
   L-Serine + Homocysteine ⇌ H2O + Cystathionine  (cytosol)
   Genes: FNED7-bin-3_CDS_3387 or FNED7-bin-3_CDS_3387

296. Cystathionine L-homocysteine-lyase (deaminating) (rxn00950_c), EC 4.4.1.8
   H2O + Cystathionine → NH3 + Pyruvate + Homocysteine  (cytosol)
   Genes: FNED7-bin-3_CDS_4028

297. O3 acetyl L serine thiosulfate 2 amino 2 carboxyethyltransferase reducing L cysteine forming (rxn05733_c), EC 2.5.1.47, 2.5.1.49
   H2S2O3 + O-Acetyl-L-serine + trdrd → Acetate + H+ + Sulfite + L-Cysteine + trdox  (cytosol)
   Genes: FNED7-bin-3_CDS_2928

298. peptide-methionine:thioredoxin-disulfide S-oxidoreductase (rxn07438_c), EC 1.8.4.12
   H2O + trdox + Peptide-L-methionine ⇌ trdrd + Peptide-L-methionine (R)-S-oxide  (cytosol)
   Genes: FNED7-bin-3_CDS_4126

299. hydrogen peroxide reductase (thioredoxin) (rxn09296_c), EC 1.11.1.-
   H2O2 + trdrd → 2 H2O + trdox  (cytosol)
   Genes: FNED7-bin-3_CDS_3075 or FNED7-bin-3_CDS_4172

300. biotin-carboxyl-carrier-protein:carbon-dioxide ligase (ADP-forming) (rxn06672_c), EC 6.3.4.14
   ATP + H2CO3 + Holo-[carboxylase] ⇌ ADP + Phosphate + H+ + Carboxybiotin-carboxyl-carrier protein  (cytosol)
   Genes: FNED7-bin-3_CDS_3453 and FNED7-bin-3_CDS_3453

301. Acetyl-CoA:carbon-dioxide ligase (ADP-forming) (rxn06673_c), EC 6.4.1.2
   Acetyl-CoA + Carboxybiotin-carboxyl-carrier protein → Malonyl-CoA + Holo-[carboxylase]  (cytosol)
   Genes: FNED7-bin-3_CDS_3448 and FNED7-bin-3_CDS_3448

302. NADH dehydrogenase (menaquinone-8 & 0 protons) (rxn08971_c), EC 1.6.5.3
   NADH + H+ + Menaquinone 8 → NAD + Menaquinol 8  (cytosol)
   Genes: FNED7-bin-3_CDS_4517

303. fumarate reductase (rxn08527_c), EC 1.3.99.1
   Fumarate + Menaquinol 8 ⇌ Succinate + Menaquinone 8  (cytosol)
   Genes: FNED7-bin-3_CDS_3472 or (FNED7-bin-3_CDS_3471 and FNED7-bin-3_CDS_3470) or (FNED7-bin-3_CDS_3473 and FNED7-bin-3_CDS_3472)

304. fumarate reductase (rxn08528_c), EC 1.3.99.1
   Fumarate + 2-Demethylmenaquinol 8 ⇌ Succinate + 2-Demethylmenaquinone 8  (cytosol)
   Genes: FNED7-bin-3_CDS_3472 or (FNED7-bin-3_CDS_3471 and FNED7-bin-3_CDS_3470) or (FNED7-bin-3_CDS_3472 and FNED7-bin-3_CDS_3473)

305. quinone_reductase (rxn08976_c), EC 1.6.5.2, 1.6.5.3
   NADH + H+ + 2-Demethylmenaquinone 8 → NAD + 2-Demethylmenaquinol 8  (cytosol)
   Genes: FNED7-bin-3_CDS_4517

306. dihydroorotic acid (menaquinone-8) (rxn08336_c), EC 1.3.3.1
   S-Dihydroorotate + Menaquinone 8 → Orotate + Menaquinol 8  (cytosol)
   Genes: FNED7-bin-3_CDS_2800

307. Malate dehydrogenase (menaquinone 8 as acceptor) (rxn08901_c), EC 1.1.99.16
   L-Malate + Menaquinone 8 → Oxaloacetate + Menaquinol 8  (cytosol)
   Genes: FNED7-bin-3_CDS_3515

308. L-Lactate dehydrogenase (menaquinone) (rxn08793_c), EC 1.1.2.3
   L-Lactate + Menaquinone 8 → Pyruvate + Menaquinol 8  (cytosol)
   Genes: FNED7-bin-3_CDS_3723 or FNED7-bin-3_CDS_5020